Cardiolipin Biosynthesis CL(22:5(4Z,7Z,10Z,13Z,16Z)/20:5(5Z,8Z,11Z,14Z,17Z)/20:5(5Z,8Z,11Z,14Z,17Z)/20:2(11Z,14Z)) (SMP0338303)

Organism: Mus musculus
Category: Metabolite Pathway / Metabolic

Description
Cardiolipin (CL) is an important component of the inner mitochondrial membrane where it constitutes about 20% of the total lipid composition. It is essential for the optimal function of numerous enzymes that are involved in mitochondrial energy metabolism (Wikipedia). Cardiolipin biosynthesis occurs mainly in the mitochondria, but there also exists an alternative synthesis route for CDP-diacylglycerol that takes place in the endoplasmic reticulum. This second route may supplement this pathway. All membrane-localized enzymes are coloured dark green in the image. First, dihydroxyacetone phosphate (or glycerone phosphate) from glycolysis is used by the cytosolic enzyme glycerol-3-phosphate dehydrogenase [NAD(+)] to synthesize sn-glycerol 3-phosphate. Second, the mitochondrial outer membrane enzyme glycerol-3-phosphate acyltransferase esterifies an acyl-group to the sn-1 position of sn-glycerol 3-phosphate to form 1-acyl-sn-glycerol 3-phosphate (lysophosphatidic acid or LPA). Third, the enzyme 1-acyl-sn-glycerol-3-phosphate acyltransferase converts LPA into phosphatidic acid (PA or 1,2-diacyl-sn-glycerol 3-phosphate) by esterifying an acyl-group to the sn-2 position of the glycerol backbone. PA is then transferred to the inner mitochondrial membrane to continue cardiolipin synthesis. Fourth, magnesium-dependent phosphatidate cytidylyltransferase catalyzes the conversion of PA into CDP-diacylglycerol. Fifth, CDP-diacylglycerol--glycerol-3-phosphate 3-phosphatidyltransferase synthesizes phosphatidylglycerophosphate (PGP). Sixth, phosphatidylglycerophosphatase and protein-tyrosine phosphatase dephosphorylates PGP to form phosphatidylglycerol (PG). Last, cardiolipin synthase catalyzes the synthesis of cardiolipin by transferring a phosphatidyl group from a second CDP-diacylglycerol to PG. It requires a divalent metal cation cofactor.

Reactions among these elements
1. Dihydroxyacetone phosphate + NADH => Glycerol 3-phosphate + NAD; enzyme: Glycerol-3-phosphate dehydrogenase [NAD(+)], cytoplasmic (Gpd1)
2. Osbondoyl-CoA + Glycerol 3-phosphate => Coenzyme A + LysoPA(22:5(4Z,7Z,10Z,13Z,16Z)/0:0); enzyme: Glycerol-3-phosphate acyltransferase (Gpam)

Proteins
Glycerol-3-phosphate dehydrogenase [NAD(+)], cytoplasmic (Gpd1, P13707); Glycerol-3-phosphate dehydrogenase [NAD(+)], cytoplasmic (Gpd1, Q5DTS5); 1-Acyl-sn-glycerol-3-phosphate acyltransferase epsilon (Agpat5, Q9D1E8); 1-acyl-sn-glycerol-3-phosphate acyltransferase epsilon (Agpat5, Q8CGN6); Phosphatidate cytidylyltransferase 2 (Cds2, Q99L43); Phosphatidate cytidylyltransferase 2 (Cds2, Q6NSU1); CDP-diacylglycerol--glycerol-3-phosphate 3-phosphatidyltransferase, mitochondrial (Pgs1, Q8BHF7); CDP-diacylglycerol--glycerol-3-phosphate 3-phosphatidyltransferase, mitochondrial (Pgs1, Q8R4R7); Phosphatidylglycerophosphatase and protein-tyrosine phosphatase 1 (Ptpmt1, Q66GT5); Phosphatidylglycerophosphatase and protein-tyrosine phosphatase 1 (Ptpmt1, Q9D622); Glycerol-3-phosphate acyltransferase; Cardiolipin synthase

Genes in the diagram
Gpam, Crls1

Metabolites
Coenzyme A; Cytidine monophosphate; Cytidine triphosphate; Dihydroxyacetone phosphate; Eicosapentaenoyl-CoA; Glycerol 3-phosphate; Hydrogen Ion; LysoPA(22:5(4Z,7Z,10Z,13Z,16Z)/0:0); NAD; NADH; Osbondoyl-CoA; PA(22:5(4Z,7Z,10Z,13Z,16Z)/20:5(5Z,8Z,11Z,14Z,17Z)); PG(16:0/16:0); Phosphate; Pyrophosphate; Water

References
PMID 3027100, PMID 3755721, PMID 3015943, PMID 1721057, PMID 16682971, PMID 16141072